Automatically generated model for Zebrafish-Muscle-dko - Zebrafish-Muscle-dko (SimonLammmm/ad-pd-retinoid): Purine and Pyrimidine Biosynthesis
Organism: an organism or community that the file does not name
17 reactions.
The model file names no subsystems; reactions are grouped by the subsystem or pathway that their identifiers have in BiGG, VMH, KEGG or MetaCyc, so a group may be only a fragment of its pathway.

- H2O + ATP + L-Glutamine + UTP => ADP + Phosphate + L-Glutamate + CTP in the cytoplasm. UTP:L-glutamine amido-ligase (ADP-forming) [cytosol] (EC 6.3.4.2), no gene assigned.
- Orotidine 5'-phosphate => CO2 + UMP in the cytoplasm. orotidine-5'-phosphate carboxy-lyase (UMP-forming) [cytosol] (EC 4.1.1.23), no gene assigned.
- L-Aspartate + Carbamoyl phosphate <=> Phosphate + N-Carbamoyl-L-aspartate in the cytoplasm. carbamoyl-phosphate:L-aspartate carbamoyltransferase [cytosol] (EC 2.1.3.2), no gene assigned.
- H2O + (S)-Dihydroorotate <=> N-Carbamoyl-L-aspartate in the cytoplasm. (S)-dihydroorotate amidohydrolase [cytosol] (EC 3.5.2.3), no gene assigned.
- Diphosphate + Orotidine 5'-phosphate <=> 5-Phospho-alpha-D-ribose 1-diphosphate + Orotate in the cytoplasm. Orotidine-5'-phosphate:diphosphate phospho-alpha-D-ribosyl-transferase [cytosol] (EC 2.4.2.10), no gene assigned.
- H2O + L-Glutamine + 5-Phospho-alpha-D-ribose 1-diphosphate => Diphosphate + L-Glutamate + 5-Phospho-beta-D-ribosylamine in the cytoplasm. 5-phosphoribosylamine:diphosphate phospho-alpha-D-ribosyltransferase (glutamate-amidating) [cytosol] (EC 2.4.2.14), no gene assigned.
- 10-Formyltetrahydrofolate + N1-(5-Phospho-D-ribosyl)glycinamide <=> 5,6,7,8-Tetrahydrofolate + N2-Formyl-N1-(5-phospho-D-ribosyl)glycinamide in the cytoplasm. 10-Formyltetrahydrofolate:5'-phosphoribosylglycinamide formyltransferase [cytosol] (EC 2.1.2.2), no gene assigned.
- H2O + ATP + L-Glutamine + N2-Formyl-N1-(5-phospho-D-ribosyl)glycinamide => ADP + Phosphate + L-Glutamate + 2-(Formamido)-N1-(5-phospho-D-ribosyl)acetamidine in the cytoplasm. 5'-Phosphoribosylformylglycinamide:L-glutamine amido-ligase (ADP-forming) [cytosol] (EC 6.3.5.3), no gene assigned.
- ATP + 2-(Formamido)-N1-(5-phospho-D-ribosyl)acetamidine => ADP + Phosphate + 5-amino-1-(5-phospho-D-ribosyl)imidazole in the cytoplasm. 2-(Formamido)-N1-(5-phosphoribosyl)acetamidine cyclo-ligase (ADP-forming) [cytosol] (EC 6.3.3.1), no gene assigned.
- (S)-2-[5-Amino-1-(5-phospho-D-ribosyl)imidazole-4-carboxamido]succinate <=> Fumarate + 5-Amino-1-(5-Phospho-D-ribosyl)imidazole-4-carboxamide in the cytoplasm. 1-(5'-Phosphoribosyl)-5-amino-4-(N-succinocarboxamide)-imidazole AMP-lyase [cytosol] (EC 4.3.2.2), no gene assigned.
- 10-Formyltetrahydrofolate + 5-Amino-1-(5-Phospho-D-ribosyl)imidazole-4-carboxamide => 5,6,7,8-Tetrahydrofolate + 5-Formamido-1-(5-phospho-D-ribosyl)imidazole-4-carboxamide in the cytoplasm. 10-Formyltetrahydrofolate:5'-phosphoribosyl-5-amino-4-imidazolecarboxamide formyltransferase [cytosol] (EC 2.1.2.3), no gene assigned.
- H2O + IMP <=> 5-Formamido-1-(5-phospho-D-ribosyl)imidazole-4-carboxamide in the cytoplasm. IMP 1,2-hydrolase (decyclizing) [cytosol] (EC 2.1.2.3), no gene assigned.
- N6-(1,2-Dicarboxyethyl)-AMP <=> AMP + Fumarate in the cytoplasm. N6-(1,2-dicarboxyethyl)AMP AMP-lyase (fumarate-forming) [cytosol] (EC 4.3.2.2), no gene assigned.
- H2O + Nicotinamide adenine dinucleotide + IMP => Nicotinamide adenine dinucleotide - reduced + proton + Xanthosine 5'-phosphate in the cytoplasm. IMP:NAD+ oxidoreductase [cytosol] (EC 1.1.1.205), no gene assigned.
- H2O + ATP + L-Glutamine + Xanthosine 5'-phosphate => Diphosphate + AMP + L-Glutamate + GMP in the cytoplasm. Xanthosine-5'-phosphate:L-glutamine amido-ligase (AMP-forming) [cytosol] (EC 6.3.5.2), no gene assigned.
- Nicotinamide adenine dinucleotide phosphate - reduced + proton + GMP => Nicotinamide adenine dinucleotide phosphate + Ammonia + IMP in the cytoplasm. inosine-5'-phosphate:NADP+ oxidoreductase (aminating); [cytosol] (EC 1.7.1.7), no gene assigned.
- GTP + L-Aspartate + IMP => Phosphate + GDP + N6-(1,2-Dicarboxyethyl)-AMP in the cytoplasm. IMP:L-aspartate ligase (GDP-forming) [cytosol] (EC 6.3.4.4), no gene assigned.